One subsystem of AGORA2 Parabacteroides johnsonii DSM 18315, a genome-scale metabolic model of Parabacteroides johnsonii DSM 18315, version 2.01: 839 reactions (part 3 of 4).
Reactions are grouped by the subsystem they have in other AGORA2 strains.

415. Glucuronate transport in via proton symport Galantamine Glucuronide, periplasmatic
   Galantamine Glucuronide [periplasm] + H+ [periplasm] -> Galantamine Glucuronide [cytoplasm] + H+ [cytoplasm]

416. beta-glucuronidase reaction product export Galantamine, periplasmatic
   Galantamine [cytoplasm] -> Galantamine [periplasm]

417. Galantamine diffusion extracellular to periplasm
   Galantamine [extracellular] <-> Galantamine [periplasm]

418. glycine betaine diffusion extracellular to periplasm
   glycine betaine [extracellular] <-> glycine betaine [periplasm]

419. Glycine betaine transport via ABC system, periplasmatic
   ATP [cytoplasm] + glycine betaine [periplasm] + H2O [cytoplasm] -> ADP [cytoplasm] + glycine betaine [cytoplasm] + H+ [cytoplasm] + phosphate [cytoplasm]

420. Glycerol diffusion extracellular to periplasm
   Glycerol [extracellular] <-> Glycerol [periplasm]

421. Glycerol Transport via Channel, periplasmatic
   Glycerol [cytoplasm] <-> Glycerol [periplasm]

422. Gemfibrozil 1-O-Beta-Glucuronide diffusion extracellular to periplasm
   Gemfibrozil 1-O-Beta-Glucuronide [extracellular] <-> Gemfibrozil 1-O-Beta-Glucuronide [periplasm]

423. Glucuronate transport in via proton symport Gemfibrozil 1-O-Beta-Glucuronide, periplasmatic
   Gemfibrozil 1-O-Beta-Glucuronide [periplasm] + H+ [periplasm] -> Gemfibrozil 1-O-Beta-Glucuronide [cytoplasm] + H+ [cytoplasm]

424. M3 Glucuronide diffusion extracellular to periplasm
   M3 Glucuronide [extracellular] <-> M3 Glucuronide [periplasm]

425. Glucuronate transport in via proton symport M3 Glucuronide, periplasmatic
   M3 Glucuronide [periplasm] + H+ [periplasm] -> M3 Glucuronide [cytoplasm] + H+ [cytoplasm]

426. beta-glucuronidase reaction product export Gemfibrozil M3 (Benzoic Acid Metabolite), periplasmatic
   Gemfibrozil M3 (Benzoic Acid Metabolite) [cytoplasm] -> Gemfibrozil M3 (Benzoic Acid Metabolite) [periplasm]

427. Gemfibrozil M3 (Benzoic Acid Metabolite) diffusion extracellular to periplasm
   Gemfibrozil M3 (Benzoic Acid Metabolite) [extracellular] <-> Gemfibrozil M3 (Benzoic Acid Metabolite) [periplasm]

428. M2 Glucuronide diffusion extracellular to periplasm
   M2 Glucuronide [extracellular] <-> M2 Glucuronide [periplasm]

429. Glucuronate transport in via proton symport M2 Glucuronide, periplasmatic
   M2 Glucuronide [periplasm] + H+ [periplasm] -> M2 Glucuronide [cytoplasm] + H+ [cytoplasm]

430. beta-glucuronidase reaction product export Gemfibrozil M2 (Benzyl Alcohol Metabolite), periplasmatic
   Gemfibrozil M2 (Benzyl Alcohol Metabolite) [cytoplasm] -> Gemfibrozil M2 (Benzyl Alcohol Metabolite) [periplasm]

431. Gemfibrozil M2 (Benzyl Alcohol Metabolite) diffusion extracellular to periplasm
   Gemfibrozil M2 (Benzyl Alcohol Metabolite) [extracellular] <-> Gemfibrozil M2 (Benzyl Alcohol Metabolite) [periplasm]

432. M1 Glucuronide diffusion extracellular to periplasm
   M1 Glucuronide [extracellular] <-> M1 Glucuronide [periplasm]

433. Glucuronate transport in via proton symport M1 Glucuronide, periplasmatic
   M1 Glucuronide [periplasm] + H+ [periplasm] -> M1 Glucuronide [cytoplasm] + H+ [cytoplasm]

434. beta-glucuronidase reaction product export Gemfibrozil M1 (4-Ring Hydroxylated Metabolite), periplasmatic
   Gemfibrozil M1 (4-Ring Hydroxylated Metabolite) [cytoplasm] -> Gemfibrozil M1 (4-Ring Hydroxylated Metabolite) [periplasm]

435. Gemfibrozil M1 (4-Ring Hydroxylated Metabolite) diffusion extracellular to periplasm
   Gemfibrozil M1 (4-Ring Hydroxylated Metabolite) [extracellular] <-> Gemfibrozil M1 (4-Ring Hydroxylated Metabolite) [periplasm]

436. beta-glucuronidase reaction product export Gemfibrozil, periplasmatic
   Gemfibrozil [cytoplasm] -> Gemfibrozil [periplasm]

437. Gemfibrozil diffusion extracellular to periplasm
   Gemfibrozil [extracellular] <-> Gemfibrozil [periplasm]

438. glucuronide-thiomethyl-acetaminophen conjugate diffusion extracellular to periplasm
   glucuronide-thiomethyl-acetaminophen conjugate [extracellular] <-> glucuronide-thiomethyl-acetaminophen conjugate [periplasm]

439. Glucuronate transport in via proton symport glucuronide-thiomethyl-acetaminophen conjugate, periplasmatic
   glucuronide-thiomethyl-acetaminophen conjugate [periplasm] + H+ [periplasm] -> glucuronide-thiomethyl-acetaminophen conjugate [cytoplasm] + H+ [cytoplasm]

440. Guanine diffusion extracellular to periplasm
   Guanine [extracellular] <-> Guanine [periplasm]

441. guanine transport in via proton symport, periplasmatic
   Guanine [periplasm] + H+ [periplasm] -> Guanine [cytoplasm] + H+ [cytoplasm]

442. Water diffusion extracellular to periplasm
   H2O [extracellular] <-> H2O [periplasm]

443. H2O Transport via Diffusion, periplasmatic
   H2O [periplasm] <-> H2O [cytoplasm]

444. Hydrogen sulfide diffusion extracellular to periplasm
   Hydrogen sulfide [extracellular] <-> Hydrogen sulfide [periplasm]

445. h2s transport (diffusion), periplasmatic
   Hydrogen sulfide [periplasm] <-> Hydrogen sulfide [cytoplasm]

446. Mercury (Hg+2) ABC transporter, periplasmatic
   ATP [cytoplasm] + H2O [cytoplasm] + Hg2+ [cytoplasm] -> ADP [cytoplasm] + H+ [cytoplasm] + Hg2+ [periplasm] + phosphate [cytoplasm]

447. Hg2+ diffusion extracellular to periplasm
   Hg2+ [extracellular] <-> Hg2+ [periplasm]

448. Hesperetin 3,7-Diglucuronide diffusion extracellular to periplasm
   Hesperetin 3,7-Diglucuronide [extracellular] <-> Hesperetin 3,7-Diglucuronide [periplasm]

449. Glucuronate transport in via proton symport Hesperetin 3 7-Diglucuronide, periplasmatic
   H+ [periplasm] + Hesperetin 3,7-Diglucuronide [periplasm] -> H+ [cytoplasm] + Hesperetin 3,7-Diglucuronide [cytoplasm]

450. Hesperetin 3-O-Glucuronide 7-Sulfate diffusion extracellular to periplasm
   Hesperetin 3-O-Glucuronide 7-Sulfate [extracellular] <-> Hesperetin 3-O-Glucuronide 7-Sulfate [periplasm]

451. Glucuronate transport in via proton symport Hesperetin 3-O-Glucuronide 7-Sulfate, periplasmatic
   H+ [periplasm] + Hesperetin 3-O-Glucuronide 7-Sulfate [periplasm] -> H+ [cytoplasm] + Hesperetin 3-O-Glucuronide 7-Sulfate [cytoplasm]

452. Hesperetin 3-O-Glucuronide (Aglycone Of Hesperidin) diffusion extracellular to periplasm
   Hesperetin 3-O-Glucuronide (Aglycone Of Hesperidin) [extracellular] <-> Hesperetin 3-O-Glucuronide (Aglycone Of Hesperidin) [periplasm]

453. Glucuronate transport in via proton symport Hesperetin 3-O-Glucuronide (Aglycone Of Hesperidin), periplasmatic
   H+ [periplasm] + Hesperetin 3-O-Glucuronide (Aglycone Of Hesperidin) [periplasm] -> H+ [cytoplasm] + Hesperetin 3-O-Glucuronide (Aglycone Of Hesperidin) [cytoplasm]

454. beta-glucuronidase reaction product export Hesperetin 3-O-Glucuronide (Aglycone Of Hesperidin), periplasmatic
   Hesperetin 3-O-Glucuronide (Aglycone Of Hesperidin) [cytoplasm] -> Hesperetin 3-O-Glucuronide (Aglycone Of Hesperidin) [periplasm]

455. beta-glucuronidase reaction product export Hesperetin 3-O-Sulfate, periplasmatic
   Hesperetin 3-O-Sulfate [cytoplasm] -> Hesperetin 3-O-Sulfate [periplasm]

456. Hesperetin 3-O-Sulfate diffusion extracellular to periplasm
   Hesperetin 3-O-Sulfate [extracellular] <-> Hesperetin 3-O-Sulfate [periplasm]

457. Hesperetin 7-O-Glucuronide 3-Sulfate diffusion extracellular to periplasm
   Hesperetin 7-O-Glucuronide 3-Sulfate [extracellular] <-> Hesperetin 7-O-Glucuronide 3-Sulfate [periplasm]

458. Glucuronate transport in via proton symport Hesperetin 7-O-Glucuronide 3-Sulfate, periplasmatic
   H+ [periplasm] + Hesperetin 7-O-Glucuronide 3-Sulfate [periplasm] -> H+ [cytoplasm] + Hesperetin 7-O-Glucuronide 3-Sulfate [cytoplasm]

459. Hesperetin 7-O-Glucuronide (Aglycone Of Hesperidin) diffusion extracellular to periplasm
   Hesperetin 7-O-Glucuronide (Aglycone Of Hesperidin) [extracellular] <-> Hesperetin 7-O-Glucuronide (Aglycone Of Hesperidin) [periplasm]

460. Glucuronate transport in via proton symport Hesperetin 7-O-Glucuronide (Aglycone Of Hesperidin), periplasmatic
   H+ [periplasm] + Hesperetin 7-O-Glucuronide (Aglycone Of Hesperidin) [periplasm] -> H+ [cytoplasm] + Hesperetin 7-O-Glucuronide (Aglycone Of Hesperidin) [cytoplasm]

461. beta-glucuronidase reaction product export Hesperetin 7-O-Glucuronide (Aglycone Of Hesperidin), periplasmatic
   Hesperetin 7-O-Glucuronide (Aglycone Of Hesperidin) [cytoplasm] -> Hesperetin 7-O-Glucuronide (Aglycone Of Hesperidin) [periplasm]

462. beta-glucuronidase reaction product export Hesperetin 7-O-Sulfate, periplasmatic
   Hesperetin 7-O-Sulfate [cytoplasm] -> Hesperetin 7-O-Sulfate [periplasm]

463. Hesperetin 7-O-Sulfate diffusion extracellular to periplasm
   Hesperetin 7-O-Sulfate [extracellular] <-> Hesperetin 7-O-Sulfate [periplasm]

464. beta-glucuronidase reaction product export Hesperetin, periplasmatic
   Hesperetin [cytoplasm] -> Hesperetin [periplasm]

465. Hesperetin diffusion extracellular to periplasm
   Hesperetin [extracellular] <-> Hesperetin [periplasm]

466. Hypoxanthine diffusion extracellular to periplasm
   Hypoxanthine [extracellular] <-> Hypoxanthine [periplasm]

467. Hypoxanthine transport irreversible, periplasmatic
   Hypoxanthine [periplasm] -> Hypoxanthine [cytoplasm]

468. proton diffusion extracellular to periplasm
   H+ [extracellular] <-> H+ [periplasm]

469. ibuprofen acyl glucuronide diffusion extracellular to periplasm
   ibuprofen acyl glucuronide [extracellular] <-> ibuprofen acyl glucuronide [periplasm]

470. Glucuronate transport in via proton symport ibuprofen acyl glucuronide, periplasmatic
   H+ [periplasm] + ibuprofen acyl glucuronide [periplasm] -> H+ [cytoplasm] + ibuprofen acyl glucuronide [cytoplasm]

471. beta-glucuronidase reaction product export ibuprofen-S, periplasmatic
   ibuprofen-S [cytoplasm] -> ibuprofen-S [periplasm]

472. ibuprofen-S diffusion extracellular to periplasm
   ibuprofen-S [extracellular] <-> ibuprofen-S [periplasm]

473. Indomethacin Glucuronide diffusion extracellular to periplasm
   Indomethacin Glucuronide [extracellular] <-> Indomethacin Glucuronide [periplasm]

474. Glucuronate transport in via proton symport Indomethacin Glucuronide, periplasmatic
   H+ [periplasm] + Indomethacin Glucuronide [periplasm] -> H+ [cytoplasm] + Indomethacin Glucuronide [cytoplasm]

475. beta-glucuronidase reaction product export Indomethacin, periplasmatic
   Indomethacin [cytoplasm] -> Indomethacin [periplasm]

476. Indomethacin diffusion extracellular to periplasm
   Indomethacin [extracellular] <-> Indomethacin [periplasm]

477. Inosine diffusion extracellular to periplasm
   Inosine [extracellular] <-> Inosine [periplasm]

478. Inosine Transport in via Proton Symport, Reversible, periplasmatic
   H+ [periplasm] + Inosine [periplasm] <-> H+ [cytoplasm] + Inosine [cytoplasm]

479. Indanyl Glucuronide M1 diffusion extracellular to periplasm
   Indanyl Glucuronide M1 [extracellular] <-> Indanyl Glucuronide M1 [periplasm]

480. Glucuronate transport in via proton symport Indanyl Glucuronide M1, periplasmatic
   H+ [periplasm] + Indanyl Glucuronide M1 [periplasm] -> H+ [cytoplasm] + Indanyl Glucuronide M1 [cytoplasm]

481. beta-glucuronidase reaction product export Indinavir, periplasmatic
   Indinavir [cytoplasm] -> Indinavir [periplasm]

482. Indinavir diffusion extracellular to periplasm
   Indinavir [extracellular] <-> Indinavir [periplasm]

483. Isosorbide 5-Mononitrate 2-Beta-D-Glucuronide diffusion extracellular to periplasm
   Isosorbide 5-Mononitrate 2-Beta-D-Glucuronide [extracellular] <-> Isosorbide 5-Mononitrate 2-Beta-D-Glucuronide [periplasm]

484. Glucuronate transport in via proton symport Isosorbide 5-Mononitrate 2-Beta-D-Glucuronide, periplasmatic
   H+ [periplasm] + Isosorbide 5-Mononitrate 2-Beta-D-Glucuronide [periplasm] -> H+ [cytoplasm] + Isosorbide 5-Mononitrate 2-Beta-D-Glucuronide [cytoplasm]

485. beta-glucuronidase reaction product export Isosorbide 5-Mononitrate, periplasmatic
   Isosorbide 5-Mononitrate [cytoplasm] -> Isosorbide 5-Mononitrate [periplasm]

486. Isosorbide 5-Mononitrate  diffusion extracellular to periplasm
   Isosorbide 5-Mononitrate [extracellular] <-> Isosorbide 5-Mononitrate [periplasm]

487. Ketoprofen Glucuronide diffusion extracellular to periplasm
   Ketoprofen Glucuronide [extracellular] <-> Ketoprofen Glucuronide [periplasm]

488. Glucuronate transport in via proton symport Ketoprofen Glucuronide, periplasmatic
   H+ [periplasm] + Ketoprofen Glucuronide [periplasm] -> H+ [cytoplasm] + Ketoprofen Glucuronide [cytoplasm]

489. beta-glucuronidase reaction product export Ketoprofen (2-(3-Benzoylphenyl)Propionic Acid), periplasmatic
   Ketoprofen (2-(3-Benzoylphenyl)Propionic Acid) [cytoplasm] -> Ketoprofen (2-(3-Benzoylphenyl)Propionic Acid) [periplasm]

490. Ketoprofen (2-(3-Benzoylphenyl)Propionic Acid) diffusion extracellular to periplasm
   Ketoprofen (2-(3-Benzoylphenyl)Propionic Acid) [extracellular] <-> Ketoprofen (2-(3-Benzoylphenyl)Propionic Acid) [periplasm]

491. potassium diffusion extracellular to periplasm
   potassium [extracellular] <-> potassium [periplasm]

492. potassium transport via uniport reversible (facilitated diffusion), periplasmatic
   potassium [periplasm] <-> potassium [cytoplasm]

493. potassium proton antiporter irreversible, periplasmatic
   H+ [periplasm] + potassium [cytoplasm] -> H+ [cytoplasm] + potassium [periplasm]

494. Lactulose diffusion extracellular to periplasm
   Lactulose [extracellular] <-> Lactulose [periplasm]

495. Lactulose transport via proton symport, periplasmatic
   H+ [periplasm] + Lactulose [periplasm] <-> H+ [cytoplasm] + Lactulose [cytoplasm]

496. D-lactate diffusion extracellular to periplasm
   D-lactate [extracellular] <-> D-lactate [periplasm]

497. D-Lactate Transport via Proton Symport, periplasmatic
   H+ [periplasm] + D-lactate [periplasm] <-> H+ [cytoplasm] + D-lactate [cytoplasm]

498. Lactose diffusion extracellular to periplasm
   Lactose [extracellular] <-> Lactose [periplasm]

499. lactose transport via ABC system (import), periplasmatic
   ATP [cytoplasm] + H2O [cytoplasm] + Lactose [periplasm] -> ADP [cytoplasm] + H+ [cytoplasm] + Lactose [cytoplasm] + phosphate [cytoplasm]

500. beta-glucuronidase reaction product export Losartan-E3174/ losartan-M6, periplasmatic
   Losartan-E3174/ losartan-M6 [cytoplasm] -> Losartan-E3174/ losartan-M6 [periplasm]

501. Losartan-E3174/ losartan-M6 diffusion extracellular to periplasm
   Losartan-E3174/ losartan-M6 [extracellular] <-> Losartan-E3174/ losartan-M6 [periplasm]

502. Losartan-N1-glucuronide diffusion extracellular to periplasm
   Losartan-N1-glucuronide [extracellular] <-> Losartan-N1-glucuronide [periplasm]

503. Glucuronate transport in via proton symport Losartan-N1-glucuronide, periplasmatic
   H+ [periplasm] + Losartan-N1-glucuronide [periplasm] -> H+ [cytoplasm] + Losartan-N1-glucuronide [cytoplasm]

504. Losartan-M4 (glucuronide derivative) diffusion extracellular to periplasm
   Losartan-M4 (glucuronide derivative) [extracellular] <-> Losartan-M4 (glucuronide derivative) [periplasm]

505. Glucuronate transport in via proton symport Losartan-M4 (glucuronide derivative), periplasmatic
   H+ [periplasm] + Losartan-M4 (glucuronide derivative) [periplasm] -> H+ [cytoplasm] + Losartan-M4 (glucuronide derivative) [cytoplasm]

506. Losartan-N2-glucuronide / Losartan-M7 diffusion extracellular to periplasm
   Losartan-N2-glucuronide / Losartan-M7 [extracellular] <-> Losartan-N2-glucuronide / Losartan-M7 [periplasm]

507. Glucuronate transport in via proton symport Losartan-N2-glucuronide / Losartan-M7, periplasmatic
   H+ [periplasm] + Losartan-N2-glucuronide / Losartan-M7 [periplasm] -> H+ [cytoplasm] + Losartan-N2-glucuronide / Losartan-M7 [cytoplasm]

508. beta-glucuronidase reaction product export Losartan, periplasmatic
   Losartan [cytoplasm] -> Losartan [periplasm]

509. Losartan diffusion extracellular to periplasm
   Losartan [extracellular] <-> Losartan [periplasm]

510. L-lysine diffusion extracellular to periplasm
   L-lysine [extracellular] <-> L-lysine [periplasm]

511. L-lysine transport out via proton antiport reversible, periplasmatic
   H+ [periplasm] + L-lysine [cytoplasm] <-> H+ [cytoplasm] + L-lysine [periplasm]

512. Maltose diffusion extracellular to periplasm
   Maltose [extracellular] <-> Maltose [periplasm]

513. maltose transport via ABC system, periplasmatic, EC 3.6.3.19
   ATP [cytoplasm] + H2O [cytoplasm] + Maltose [periplasm] -> ADP [cytoplasm] + H+ [cytoplasm] + Maltose [cytoplasm] + phosphate [cytoplasm]

514. mannotriose (beta-1,4) diffusion extracellular to periplasm
   mannotriose (beta-1,4) [extracellular] <-> mannotriose (beta-1,4) [periplasm]

515. mannotriose transport via ABC transporter, periplasmatic
   ATP [cytoplasm] + H2O [cytoplasm] + mannotriose (beta-1,4) [periplasm] -> ADP [cytoplasm] + H+ [cytoplasm] + mannotriose (beta-1,4) [cytoplasm] + phosphate [cytoplasm]

516. D-Mannose diffusion extracellular to periplasm
   D-Mannose [extracellular] <-> D-Mannose [periplasm]

517. mannose transport via ABC transporter, periplasmatic
   ATP [cytoplasm] + H2O [cytoplasm] + D-Mannose [periplasm] -> ADP [cytoplasm] + H+ [cytoplasm] + D-Mannose [cytoplasm] + phosphate [cytoplasm]

518. Midazolam-Glucuronide diffusion extracellular to periplasm
   Midazolam-Glucuronide [extracellular] <-> Midazolam-Glucuronide [periplasm]

519. Glucuronate transport in via proton symport Midazolam-glucuronide, periplasmatic
   H+ [periplasm] + Midazolam-Glucuronide [periplasm] -> H+ [cytoplasm] + Midazolam-Glucuronide [cytoplasm]

520. Midazolam Glucuronide diffusion extracellular to periplasm
   Midazolam Glucuronide [extracellular] <-> Midazolam Glucuronide [periplasm]

521. Glucuronate transport in via proton symport Midazolam Glucuronide, periplasmatic
   H+ [periplasm] + Midazolam Glucuronide [periplasm] -> H+ [cytoplasm] + Midazolam Glucuronide [cytoplasm]

522. beta-glucuronidase reaction product export Midazolam, periplasmatic
   Midazolam [cytoplasm] -> Midazolam [periplasm]

523. Midazolam diffusion extracellular to periplasm
   Midazolam [extracellular] <-> Midazolam [periplasm]

524. methanol diffusion extracellular to periplasm
   methanol [extracellular] <-> methanol [periplasm]

525. Methanol Diffusion, periplasmatic
   methanol [periplasm] <-> methanol [cytoplasm]

526. L-methionine diffusion extracellular to periplasm
   L-methionine [extracellular] <-> L-methionine [periplasm]

527. L-methionine transport via ABC system, periplasmatic
   ATP [cytoplasm] + H2O [cytoplasm] + L-methionine [periplasm] -> ADP [cytoplasm] + H+ [cytoplasm] + L-methionine [cytoplasm] + phosphate [cytoplasm]

528. L-methionine reversible transport via proton symport, periplasmatic
   H+ [periplasm] + L-methionine [periplasm] <-> H+ [cytoplasm] + L-methionine [cytoplasm]

529. magnesium diffusion extracellular to periplasm
   magnesium [extracellular] <-> magnesium [periplasm]

530. magnesium transport via ABC system, periplasmatic
   ATP [cytoplasm] + H2O [cytoplasm] + magnesium [periplasm] -> ADP [cytoplasm] + H+ [cytoplasm] + magnesium [cytoplasm] + phosphate [cytoplasm]

531. magnesium transport in/out via permease (no H+), periplasmatic
   magnesium [cytoplasm] <-> magnesium [periplasm]

532. Misonidazole Glucuronide diffusion extracellular to periplasm
   Misonidazole Glucuronide [extracellular] <-> Misonidazole Glucuronide [periplasm]

533. Glucuronate transport in via proton symport Misonidazole Glucuronide, periplasmatic
   H+ [periplasm] + Misonidazole Glucuronide [periplasm] -> H+ [cytoplasm] + Misonidazole Glucuronide [cytoplasm]

534. beta-glucuronidase reaction product export Misonidazole, periplasmatic
   Misonidazole [cytoplasm] -> Misonidazole [periplasm]

535. Misonidazole diffusion extracellular to periplasm
   Misonidazole [extracellular] <-> Misonidazole [periplasm]

536. Menaquinone Secretion/ Uptake (Menaquinone 8), periplasmatic
   Menaquinone 8 [cytoplasm] <-> Menaquinone 8 [periplasm]

537. Menaquinone 8 diffusion extracellular to periplasm
   Menaquinone 8 [extracellular] <-> Menaquinone 8 [periplasm]

538. Mn2+ diffusion extracellular to periplasm
   Mn2+ [extracellular] <-> Mn2+ [periplasm]

539. manganese transport in via proton symport, periplasmatic
   H+ [periplasm] + Mn2+ [periplasm] -> H+ [cytoplasm] + Mn2+ [cytoplasm]

540. Morphine 3-Glucuronide diffusion extracellular to periplasm
   Morphine 3-Glucuronide [extracellular] <-> Morphine 3-Glucuronide [periplasm]

541. Glucuronate transport in via proton symport Morphine 3-Glucuronide, periplasmatic
   H+ [periplasm] + Morphine 3-Glucuronide [periplasm] -> H+ [cytoplasm] + Morphine 3-Glucuronide [cytoplasm]

542. Morphine 6-Glucuronide diffusion extracellular to periplasm
   Morphine 6-Glucuronide [extracellular] <-> Morphine 6-Glucuronide [periplasm]

543. Glucuronate transport in via proton symport Morphine 6-Glucuronide, periplasmatic
   H+ [periplasm] + Morphine 6-Glucuronide [periplasm] -> H+ [cytoplasm] + Morphine 6-Glucuronide [cytoplasm]

544. beta-glucuronidase reaction product export Morphine, periplasmatic
   Morphine [cytoplasm] -> Morphine [periplasm]

545. Morphine diffusion extracellular to periplasm
   Morphine [extracellular] <-> Morphine [periplasm]

546. Metronidazole Beta-D-Glucuronide diffusion extracellular to periplasm
   Metronidazole Beta-D-Glucuronide [extracellular] <-> Metronidazole Beta-D-Glucuronide [periplasm]

547. Glucuronate transport in via proton symport Metronidazole Beta-D-Glucuronide, periplasmatic
   H+ [periplasm] + Metronidazole Beta-D-Glucuronide [periplasm] -> H+ [cytoplasm] + Metronidazole Beta-D-Glucuronide [cytoplasm]

548. beta-glucuronidase reaction product export Metronidazole, periplasmatic
   Metronidazole [cytoplasm] -> Metronidazole [periplasm]

549. Metronidazole diffusion extracellular to periplasm
   Metronidazole [extracellular] <-> Metronidazole [periplasm]

550. Sodium diffusion extracellular to periplasm
   Sodium [extracellular] <-> Sodium [periplasm]

551. Sodium Proton Antiporter (H:Na Is 1:1), periplasmatic
   H+ [periplasm] + Sodium [cytoplasm] <-> H+ [cytoplasm] + Sodium [periplasm]

552. Nicotinamide transport by proton symport reversible, periplasmatic
   H+ [cytoplasm] + Nicotinamide [cytoplasm] <-> H+ [periplasm] + Nicotinamide [periplasm]

553. Nicotinamide diffusion extracellular to periplasm
   Nicotinamide [extracellular] <-> Nicotinamide [periplasm]

554. Nitrosochloramphenicol diffusion extracellular to periplasm
   Nitrosochloramphenicol [extracellular] <-> Nitrosochloramphenicol [periplasm]

555. Nitrosochloramphenicol transport, reversible, hypothetical reaction, periplasmatic
   Nitrosochloramphenicol [periplasm] <-> Nitrosochloramphenicol [cytoplasm]

556. Transport of Ammonium ion, periplasmatic
   Ammonium [periplasm] <-> Ammonium [cytoplasm]

557. Ammonium diffusion extracellular to periplasm
   Ammonium [extracellular] <-> Ammonium [periplasm]

558. Nitrate diffusion extracellular to periplasm
   Nitrate [extracellular] <-> Nitrate [periplasm]

559. Nisoldipine (M5) Glucuronide diffusion extracellular to periplasm
   Nisoldipine (M5) Glucuronide [extracellular] <-> Nisoldipine (M5) Glucuronide [periplasm]

560. Glucuronate transport in via proton symport Nisoldipine (M5) Glucuronide, periplasmatic
   H+ [periplasm] + Nisoldipine (M5) Glucuronide [periplasm] -> H+ [cytoplasm] + Nisoldipine (M5) Glucuronide [cytoplasm]

561. beta-glucuronidase reaction product export Nisoldipine (M5), periplasmatic
   Nisoldipine (M5) [cytoplasm] -> Nisoldipine (M5) [periplasm]

562. Nisoldipine (M5) diffusion extracellular to periplasm
   Nisoldipine (M5) [extracellular] <-> Nisoldipine (M5) [periplasm]

563. Norverapamil Glucuronide diffusion extracellular to periplasm
   Norverapamil Glucuronide [extracellular] <-> Norverapamil Glucuronide [periplasm]

564. Glucuronate transport in via proton symport Norverapamil Glucuronide, periplasmatic
   H+ [periplasm] + Norverapamil Glucuronide [periplasm] -> H+ [cytoplasm] + Norverapamil Glucuronide [cytoplasm]

565. Norverapamil diffusion extracellular to periplasm
   Norverapamil [extracellular] <-> Norverapamil [periplasm]

566. Nitrazepam, Benzalin, Neozepam diffusion extracellular to periplasm
   Nitrazepam, Benzalin, Neozepam [extracellular] <-> Nitrazepam, Benzalin, Neozepam [periplasm]

567. Nitrazepam transport, reversible, hypothetical reaction, periplasmatic
   Nitrazepam, Benzalin, Neozepam [periplasm] <-> Nitrazepam, Benzalin, Neozepam [cytoplasm]

568. N-Hydroxylated Phenacetin Glucuronide diffusion extracellular to periplasm
   N-Hydroxylated Phenacetin Glucuronide [extracellular] <-> N-Hydroxylated Phenacetin Glucuronide [periplasm]

569. Glucuronate transport in via proton symport N-Hydroxylated Phenacetin Glucuronide, periplasmatic
   N-Hydroxylated Phenacetin Glucuronide [periplasm] + H+ [periplasm] -> N-Hydroxylated Phenacetin Glucuronide [cytoplasm] + H+ [cytoplasm]

570. beta-glucuronidase reaction product export N-Hydroxylated Phenacetin, periplasmatic
   N-Hydroxylated Phenacetin [cytoplasm] -> N-Hydroxylated Phenacetin [periplasm]

571. N-Hydroxylated Phenacetin diffusion extracellular to periplasm
   N-Hydroxylated Phenacetin [extracellular] <-> N-Hydroxylated Phenacetin [periplasm]

572. O2 diffusion extracellular to periplasm
   O2 [extracellular] <-> O2 [periplasm]

573. O2 Transport (Diffusion), periplasmatic
   O2 [periplasm] <-> O2 [cytoplasm]

574. O-Desmethylepigalantamine Glucuronide diffusion extracellular to periplasm
   O-Desmethylepigalantamine Glucuronide [extracellular] <-> O-Desmethylepigalantamine Glucuronide [periplasm]

575. Glucuronate transport in via proton symport O-Desmethylepigalantamine Glucuronide, periplasmatic
   H+ [periplasm] + O-Desmethylepigalantamine Glucuronide [periplasm] -> H+ [cytoplasm] + O-Desmethylepigalantamine Glucuronide [cytoplasm]

576. beta-glucuronidase reaction product export O-Desmethylepigalantamine, periplasmatic
   O-Desmethylepigalantamine [cytoplasm] -> O-Desmethylepigalantamine [periplasm]

577. O-Desmethylepigalantamine diffusion extracellular to periplasm
   O-Desmethylepigalantamine [extracellular] <-> O-Desmethylepigalantamine [periplasm]

578. O-Desmethylgalantamine Glucuronide diffusion extracellular to periplasm
   O-Desmethylgalantamine Glucuronide [extracellular] <-> O-Desmethylgalantamine Glucuronide [periplasm]

579. Glucuronate transport in via proton symport O-Desmethylgalantamine Glucuronide, periplasmatic
   H+ [periplasm] + O-Desmethylgalantamine Glucuronide [periplasm] -> H+ [cytoplasm] + O-Desmethylgalantamine Glucuronide [cytoplasm]

580. beta-glucuronidase reaction product export O-Desmethylgalantamine, periplasmatic
   O-Desmethylgalantamine [cytoplasm] -> O-Desmethylgalantamine [periplasm]

581. O-Desmethylgalantamine diffusion extracellular to periplasm
   O-Desmethylgalantamine [extracellular] <-> O-Desmethylgalantamine [periplasm]

582. Etravarine Monohydroxylated Glucuronide (M7) diffusion extracellular to periplasm
   Etravarine Monohydroxylated Glucuronide (M7) [extracellular] <-> Etravarine Monohydroxylated Glucuronide (M7) [periplasm]

583. Glucuronate transport in via proton symport Etravarine Monohydroxylated Glucuronide (M7), periplasmatic
   H+ [periplasm] + Etravarine Monohydroxylated Glucuronide (M7) [periplasm] -> H+ [cytoplasm] + Etravarine Monohydroxylated Glucuronide (M7) [cytoplasm]

584. beta-glucuronidase reaction product export Etravarine Monohydroxylated (M1  M2  M3), periplasmatic
   Etravarine Monohydroxylated (M1, M2, M3) [cytoplasm] -> Etravarine Monohydroxylated (M1, M2, M3) [periplasm]

585. Etravarine Monohydroxylated (M1, M2, M3) diffusion extracellular to periplasm
   Etravarine Monohydroxylated (M1, M2, M3) [extracellular] <-> Etravarine Monohydroxylated (M1, M2, M3) [periplasm]

586. Phenobarbital O-Glucuronide diffusion extracellular to periplasm
   Phenobarbital O-Glucuronide [extracellular] <-> Phenobarbital O-Glucuronide [periplasm]

587. Glucuronate transport in via proton symport Phenobarbital O-Glucuronide, periplasmatic
   H+ [periplasm] + Phenobarbital O-Glucuronide [periplasm] -> H+ [cytoplasm] + Phenobarbital O-Glucuronide [cytoplasm]

588. beta-glucuronidase reaction product export P-Hydroxyphenobarbital, periplasmatic
   P-Hydroxyphenobarbital [cytoplasm] -> P-Hydroxyphenobarbital [periplasm]

589. P-Hydroxyphenobarbital diffusion extracellular to periplasm
   P-Hydroxyphenobarbital [extracellular] <-> P-Hydroxyphenobarbital [periplasm]

590. Lead diffusion extracellular to periplasm
   Lead [extracellular] <-> Lead [periplasm]

591. Lead (Pb+2) ABC transporter, periplasmatic
   ATP [cytoplasm] + H2O [cytoplasm] + Lead [cytoplasm] -> ADP [cytoplasm] + H+ [cytoplasm] + Lead [periplasm] + phosphate [cytoplasm]

592. 3-(3-Hydroxyphenyl)Propionate Glucuronide diffusion extracellular to periplasm
   3-(3-Hydroxyphenyl)Propionate Glucuronide [extracellular] <-> 3-(3-Hydroxyphenyl)Propionate Glucuronide [periplasm]

593. Glucuronate transport in via proton symport 3-(3-Hydroxyphenyl)Propionate Glucuronide, periplasmatic
   H+ [periplasm] + 3-(3-Hydroxyphenyl)Propionate Glucuronide [periplasm] -> H+ [cytoplasm] + 3-(3-Hydroxyphenyl)Propionate Glucuronide [cytoplasm]

594. beta-glucuronidase reaction product export 3-(3-hydroxyphenyl)propionate, periplasmatic
   p-hydroxyphenylpropionic acid [cytoplasm] -> p-hydroxyphenylpropionic acid [periplasm]

595. p-hydroxyphenylpropionic acid diffusion extracellular to periplasm
   p-hydroxyphenylpropionic acid [extracellular] <-> p-hydroxyphenylpropionic acid [periplasm]

596. Phenacetin Glucuronide diffusion extracellular to periplasm
   Phenacetin Glucuronide [extracellular] <-> Phenacetin Glucuronide [periplasm]

597. Glucuronate transport in via proton symport Phenacetin Glucuronide, periplasmatic
   H+ [periplasm] + Phenacetin Glucuronide [periplasm] -> H+ [cytoplasm] + Phenacetin Glucuronide [cytoplasm]

598. Pimelate diffusion extracellular to periplasm
   Pimelate [extracellular] <-> Pimelate [periplasm]

599. pimelate transport via diffusion, reversible, periplasmatic
   Pimelate [periplasm] <-> Pimelate [cytoplasm]

600. phosphate transport via ABC system, periplasmatic
   ATP [cytoplasm] + H2O [cytoplasm] + phosphate [periplasm] -> ADP [cytoplasm] + H+ [cytoplasm] + 2 phosphate [cytoplasm]

601. PIt6b irreversible, periplasmatic
   H+ [periplasm] + phosphate [periplasm] -> H+ [cytoplasm] + phosphate [cytoplasm]

602. PIt7ir, periplasmatic
   3 Sodium [periplasm] + phosphate [periplasm] -> 3 Sodium [cytoplasm] + phosphate [cytoplasm]

603. hydrogenphosphate diffusion extracellular to periplasm
   phosphate [extracellular] <-> phosphate [periplasm]

604. Propionate transport via proton symport reversible, periplasmatic
   H+ [cytoplasm] + Propionate [cytoplasm] <-> H+ [periplasm] + Propionate [periplasm]

605. propionate diffusion extracellular to periplasm
   Propionate [extracellular] <-> Propionate [periplasm]

606. Diphosphate export via proton symport, periplasmatic
   H+ [cytoplasm] + Diphosphate [cytoplasm] -> H+ [periplasm] + Diphosphate [periplasm]

607. Diphosphate diffusion extracellular to periplasm
   Diphosphate [extracellular] <-> Diphosphate [periplasm]

608. Probenecid Acyl Beta-D-Glucuronide diffusion extracellular to periplasm
   Probenecid Acyl Beta-D-Glucuronide [extracellular] <-> Probenecid Acyl Beta-D-Glucuronide [periplasm]

609. Glucuronate transport in via proton symport Probenecid Acyl Beta-D-Glucuronide, periplasmatic
   H+ [periplasm] + Probenecid Acyl Beta-D-Glucuronide [periplasm] -> H+ [cytoplasm] + Probenecid Acyl Beta-D-Glucuronide [cytoplasm]

610. beta-glucuronidase reaction product export Probenecid, periplasmatic
   Probenecid [cytoplasm] -> Probenecid [periplasm]

611. Probenecid diffusion extracellular to periplasm
   Probenecid [extracellular] <-> Probenecid [periplasm]

612. Prontosil Glucuronide diffusion extracellular to periplasm
   Prontosil Glucuronide [extracellular] <-> Prontosil Glucuronide [periplasm]

613. Glucuronate transport in via proton symport Prontosil Glucuronide, periplasmatic
   H+ [periplasm] + Prontosil Glucuronide [periplasm] -> H+ [cytoplasm] + Prontosil Glucuronide [cytoplasm]

614. beta-glucuronidase reaction product export Prontosil, periplasmatic
   Prontosil [cytoplasm] -> Prontosil [periplasm]

615. Prontosil diffusion extracellular to periplasm
   Prontosil [extracellular] <-> Prontosil [periplasm]

616. Propranolol Glucuronide diffusion extracellular to periplasm
   Propranolol Glucuronide [extracellular] <-> Propranolol Glucuronide [periplasm]

617. Glucuronate transport in via proton symport Propranolol Glucuronide, periplasmatic
   H+ [periplasm] + Propranolol Glucuronide [periplasm] -> H+ [cytoplasm] + Propranolol Glucuronide [cytoplasm]

618. beta-glucuronidase reaction product export Propranolol, periplasmatic
   Propranolol [cytoplasm] -> Propranolol [periplasm]

619. Propranolol diffusion extracellular to periplasm
   Propranolol [extracellular] <-> Propranolol [periplasm]

620. L-proline diffusion extracellular to periplasm
   L-proline [extracellular] <-> L-proline [periplasm]

621. proline transporter, periplasmatic
   Sodium [periplasm] + L-proline [periplasm] <-> Sodium [cytoplasm] + L-proline [cytoplasm]

622. Paroxetine Mii Glucuronide diffusion extracellular to periplasm
   Paroxetine Mii Glucuronide [extracellular] <-> Paroxetine Mii Glucuronide [periplasm]

623. Glucuronate transport in via proton symport Paroxetine Mii Glucuronide, periplasmatic
   H+ [periplasm] + Paroxetine Mii Glucuronide [periplasm] -> H+ [cytoplasm] + Paroxetine Mii Glucuronide [cytoplasm]

624. beta-glucuronidase reaction product export Paroxetine Mii, periplasmatic
   Paroxetine Mii [cytoplasm] -> Paroxetine Mii [periplasm]

625. Paroxetine Mii diffusion extracellular to periplasm
   Paroxetine Mii [extracellular] <-> Paroxetine Mii [periplasm]

626. Paroxetine Mi Glucuronide diffusion extracellular to periplasm
   Paroxetine Mi Glucuronide [extracellular] <-> Paroxetine Mi Glucuronide [periplasm]

627. Glucuronate transport in via proton symport Paroxetine Mi Glucuronide, periplasmatic
   H+ [periplasm] + Paroxetine Mi Glucuronide [periplasm] -> H+ [cytoplasm] + Paroxetine Mi Glucuronide [cytoplasm]

628. beta-glucuronidase reaction product export Paroxetine Mi, periplasmatic
   Paroxetine Mi [cytoplasm] -> Paroxetine Mi [periplasm]

629. Paroxetine Mi diffusion extracellular to periplasm
   Paroxetine Mi [extracellular] <-> Paroxetine Mi [periplasm]

630. Putrescine diffusion extracellular to periplasm
   Putrescine [extracellular] <-> Putrescine [periplasm]

631. Putrescine-ABC transport, periplasmatic, EC 3.6.3.31
   ATP [cytoplasm] + H2O [cytoplasm] + Putrescine [periplasm] -> ADP [cytoplasm] + H+ [cytoplasm] + phosphate [cytoplasm] + Putrescine [cytoplasm]

632. pitavastatin-glucuronide diffusion extracellular to periplasm
   pitavastatin-glucuronide [extracellular] <-> pitavastatin-glucuronide [periplasm]

Subsystem: Transport, periplasmatic